One subsystem of model_glucose_p_val_ethanol (bioasp/seed2lp), a genome-scale metabolic model of Escherichia coli str. K-12 substr. MG1655: 9 reactions and 8 genes.
The model file names no subsystems; reactions are grouped by the subsystem or pathway that their identifiers have in BiGG, VMH, KEGG or MetaCyc, so a group may be only a fragment of its pathway.

reaction | equation | compartment | EC | gene rule | PMID
Aminoacetone:oxygen oxidoreductase(deaminating)(flavin-containing) | Aminoacetone + H2O + O2 → Hydrogen peroxide + Methylglyoxal + Ammonium | cytosol | 1.4.3.4, 1.4.3.21, 1.4.3.6 | - | -
Aldose reductase (methylglyoxal) | H+ + Methylglyoxal + NADPH → Acetol cytosol + NADP+ | cytosol | 1.1.1.- | dkgA [b3012] or dkgB [b0207] or yeaE [b1781] or gpr [b3001] | -
Glyoxalase III | H2O + Methylglyoxal → H+ + D-Lactate | cytosol | 4.2.1.130 | - | -
D-Lactaldehyde:NAD+ 1-oxidoreductase | H+ + Methylglyoxal + NADH → D-Lactaldehyde + NAD+ | cytosol | 1.1.1.79, 1.1.1.78 | gldA [b3945] | -
Lacaldehyde reductase (R-propane-1,2-diol forming) | H+ + D-Lactaldehyde + NADH ⇌ (R)-Propane-1,2-diol + NAD+ | cytosol | 1.1.1.77 | - | -
L-Lactaldehyde:NADP+ 1-oxidoreductase | H+ + Methylglyoxal + NADPH → L-Lactaldehyde + NADP+ | cytosol | 1.1.1.283, 1.2.1.49 | - | -
Lactoylglutathione lyase | Reduced glutathione + Methylglyoxal → (R)-S-Lactoylglutathione | cytosol | 4.4.1.5 | gloA [b1651] | -
Hydroxyacylglutathione hydrolase | H2O + (R)-S-Lactoylglutathione → Reduced glutathione + H+ + D-Lactate | cytosol | 3.1.2.6 | gloB [b0212] | -
Methylglyoxal synthase | Dihydroxyacetone phosphate → Methylglyoxal + Phosphate | cytosol | 4.2.3.3 | mgsA [b0963] | -

Genes: dkgA, dkgB, yeaE, gpr, gloB, gldA, gloA, mgsA

Subsystem: Methylglyoxal Metabolism